One subsystem of Path2Models BMID000000141140, a genome-scale metabolic model of Burkholderia rhizoxinica (strain DSM 19002 / CIP 109453 / HKI 454): 15 reactions and 17 genes.
The model assigns no subsystems; reactions are grouped by the KEGG pathway of their KEGG reaction, so a group may be only a fragment of its pathway. Arrows are two-way because the pipeline did not curate directions.

reaction | equation | compartment | EC | gene rule | PMID
(S)-3-Hydroxybutanoyl-CoA hydro-lyase | H2O + crotonoyl-CoA(4-) <=> (S)-3-hydroxybutanoyl-CoA(4-) | intracellular | 4.2.1.-, 4.2.1.116, 4.2.1.17, 4.2.1.55 | RBRH_02234 or RBRH_02373 or MetaCyc_GJIB_3111_MONOMER | -
(S)-3-Hydroxybutanoyl-CoA:NAD+ oxidoreductase | H(+) + NADH(2-) + acetoacetyl-CoA(4-) <=> (S)-3-hydroxybutanoyl-CoA(4-) + NAD(+) | intracellular | 1.1.1.157, 1.1.1.211, 1.1.1.35 | RBRH_01798 or RBRH_02089 | -
2-oxoadipate dehydrogenase complex | CoA + 2-oxoadipate(2-) + NAD(+) <=> NADH(2-) + CO(2) + glutaryl-CoA(5-) | intracellular | 1.2.1.52, 1.2.4.2, 1.8.1.4, 2.3.1.61 | RBRH_03624 | -
2-Amino-3-carboxymuconate semialdehyde carboxy-lyase | 2 H(+) + cis,cis-2-amino-3-(3-oxoprop-1-enyl)but-2-enedioate <=> CO(2) + 2-aminomuconic 6-semialdehyde | intracellular | 4.1.1.45 | RBRH_03006 or MetaCyc_GJIB_3658_MONOMER | -
2-Aminomuconate semialdehyde:NAD+ 6-oxidoreductase | H2O + 2-aminomuconic 6-semialdehyde + NAD(+) <=> 2 H(+) + NADH(2-) + 2-Aminomuconate | intracellular | 1.2.1.32 | RBRH_03003 or MetaCyc_GJIB_3661_MONOMER | -
2-aminomuconate aminohydrolase | H(+) + H2O + 2-Aminomuconate <=> H(+) + NH4(+) + (3E)-2-oxohex-3-enedioate | intracellular | 3.5.99.5 | RBRH_03004 or MetaCyc_GJIB_3660_MONOMER | -
3-Indoleacetonitrile aminohydrolase | H(+) + indole-3-acetonitrile + 2 H2O <=> H(+) + NH4(+) + indole-3-acetate | intracellular | 3.5.5.1 | RBRH_01652 | -
Acetyl-CoA:acetyl-CoA C-acetyltransferase | CoA + acetoacetyl-CoA(4-) <=> 2 acetyl-CoA(4-) | intracellular | 2.3.1.16, 2.3.1.9 | RBRH_03710 | -
N-Formylanthranilate amidohydrolase | H2O + N-formylanthranilate <=> H(+) + anthranilate + formate | intracellular | 3.5.1.9 | RBRH_02651 | -
N-Formyl-L-kynurenine amidohydrolase | H(+) + L-kynurenine zwitterion + formate <=> N-formyl-L-kynurenine zwitterion + H2O | intracellular | 3.5.1.9 | RBRH_02651 | -
Aryl-formylamine amidohydrolase | H2O + 5-hydroxy-N-formylkynurenine <=> H(+) + 5-hydroxy-L-kynurenine + formate | intracellular | 3.5.1.9 | RBRH_02651 | -
3-Hydroxy-L-kynurenine hydrolase | H2O + 3-hydroxy-L-kynurenine zwitterion <=> H(+) + L-alanine zwitterion + 3-hydroxyanthranilate | intracellular | 3.7.1.3 | - | -
3-Hydroxyanthranilate:oxygen 3,4-oxidoreductase (decyclizing) | H(+) + cis,cis-2-amino-3-(3-oxoprop-1-enyl)but-2-enedioate <=> 3-hydroxyanthranilate + dioxygen | intracellular | 1.13.11.6 | RBRH_03005 or MetaCyc_GJIB_3659_MONOMER | -
L-Kynurenine,NADPH:oxygen oxidoreductase (3-hydroxylating) | H2O + NADP(+) + 3-hydroxy-L-kynurenine zwitterion <=> H(+) + L-kynurenine zwitterion + dioxygen + NADPH | intracellular | 1.14.13.9 | - | -
R04293 | H2O + quinolinate(2-) <=> cis,cis-2-amino-3-(3-oxoprop-1-enyl)but-2-enedioate | intracellular | - | - | -

Genes: RBRH_01798, RBRH_02089, RBRH_02234, RBRH_02373, MetaCyc_GJIB_3111_MONOMER, RBRH_03710, RBRH_02651, RBRH_03624, RBRH_03003, MetaCyc_GJIB_3661_MONOMER, RBRH_03006, MetaCyc_GJIB_3658_MONOMER, RBRH_03005, MetaCyc_GJIB_3659_MONOMER, RBRH_01652, RBRH_03004, MetaCyc_GJIB_3660_MONOMER

Subsystem: Tryptophan metabolism